allWorkspace (diCenzo-GC/Tn-Core): Histidine metabolism
Organism: an organism or community that the file does not name
10 reactions and 12 genes.
The model file names no subsystems; reactions are grouped by the subsystem or pathway that their identifiers have in BiGG, VMH, KEGG or MetaCyc, so a group may be only a fragment of its pathway.

1. 5-Amino-2-oxopentanoate:2-oxoglutarate aminotransferase, EC 2.6.1.9
   2-Oxoglutarate + L-histidinol-phosphate <=> L-Glutamate + imidazole acetol-phosphate  (cytosol)
   Genes: smc03885 and (sma0387)
   Note: PROTEIN_ASSOCIATION:(hisC2 and (smc02393 or hisC1 or hisC3));KEGG_RID:R03243;PROTEIN_CLASS:2.6.1.9

2. 1-(5-Phospho-D-ribosyl)-ATP:pyrophosphate phosphoribosyl-transferase, EC 2.4.2.17
   ATP + PRPP => PPi + Phosphoribosyl-ATP  (cytosol)
   Genes: smc00917 and smc00918
   Note: PROTEIN_ASSOCIATION:(hisG and hisZ);KEGG_RID:R01071;PROTEIN_CLASS:2.4.2.17

3. Phosphoribosyl-ATP pyrophosphohydrolase, EC 3.6.1.31
   H2O + Phosphoribosyl-ATP => PPi + Phosphoribosyl-AMP  (cytosol)
   Genes: smc02568 and smc01004
   Note: PROTEIN_ASSOCIATION:(hisE and hisI);KEGG_RID:R04035;PROTEIN_CLASS:3.6.1.31

4. 1-(5-phospho-D-ribosyl)-AMP 1,6-hydrolase, EC 3.5.4.19
   H2O + Phosphoribosyl-AMP <=> phosphoribosylformiminoaicar-phosphate  (cytosol)
   Genes: smc02568 and smc01004
   Note: PROTEIN_ASSOCIATION:(hisE and hisI);KEGG_RID:R04037;PROTEIN_CLASS:3.5.4.19

5. N-(5'-Phospho-D-ribosylformimino)-5-amino-1-, EC 5.3.1.16
   phosphoribosylformiminoaicar-phosphate <=> phosphoribulosylformimino-AICAR-phosphate  (cytosol)
   Genes: smc02570
   Note: PROTEIN_ASSOCIATION:hisA;KEGG_RID:R04640;PROTEIN_CLASS:5.3.1.16

6. Imidazole-glycerol-3-phosphate synthase, EC 2.4.2.-, 4.1.3.-, 4.3.2.10
   L-Glutamine + phosphoribulosylformimino-AICAR-phosphate => H+ + L-Glutamate + AICAR + D-erythro-imidazol-glycerol-phosphate  (cytosol)
   Genes: smc02569 and smc02572
   Note: PROTEIN_ASSOCIATION:(hisF and hisH);KEGG_RID:R04558

7. D-erythro-1-(Imidazol-4-yl)glycerol 3-phosphate hydro-lyase, EC 4.2.1.19
   D-erythro-imidazol-glycerol-phosphate => H2O + imidazole acetol-phosphate  (cytosol)
   Genes: smc02574
   Note: PROTEIN_ASSOCIATION:hisB;KEGG_RID:R03457;PROTEIN_CLASS:4.2.1.19

8. L-Histidinol-phosphate phosphohydrolase, EC 3.1.3.15
   H2O + L-histidinol-phosphate => H+ + Phosphate + L-Histidinol  (cytosol)
   Genes: smc04042
   Note: PROTEIN_ASSOCIATION:(Sma0483 or Smc04042);KEGG_RID:R03013;PROTEIN_CLASS:3.1.3.15

9. L-Histidinol:NAD+ oxidoreductase, EC 1.1.1.23
   NAD + L-Histidinol <=> H+ + NADH + L-Histidinal  (cytosol)
   Genes: smc02307
   Note: PROTEIN_ASSOCIATION:(hisD2 or hisD);KEGG_RID:R03012;PROTEIN_CLASS:1.1.1.23

10. L-Histidinal:NAD+ oxidoreductase, EC 1.1.1.23
   H2O + NAD + L-Histidinal => 2 H+ + NADH + L-Histidine  (cytosol)
   Genes: smc02307
   Note: PROTEIN_ASSOCIATION:(hisD2 or hisD);KEGG_RID:R01163;PROTEIN_CLASS:1.1.1.23

Genes: smc02568, smc01004, smc02570, smc03885, sma0387, smc02307, smc02574, smc00917, smc00918, smc02569, smc02572, smc04042